Geraniol degradation in Bordetella pertussis (strain Tohama I / ATCC BAA-589 / NCTC 13251)
Subsystem of Path2Models BMID000000141428, a genome-scale metabolic model of Bordetella pertussis (strain Tohama I / ATCC BAA-589 / NCTC 13251). It holds 6 reactions and 12 genes.
The model assigns no subsystems; reactions are grouped by the KEGG pathway of their KEGG reaction, so a group may be only a fragment of its pathway. Arrows are two-way because the pipeline did not curate directions.

1. 3-methylcrotonyl-CoA:acetyl-CoA C-acyltransferase (MNXR17834_i), EC 2.3.1.16
   CoA + 5-methyl-3-oxo-4-hexenoyl-CoA ⇌ acetyl-CoA(4-) + 3-methylbut-2-enoyl-CoA  (intracellular)
   Genes: BP2759

2. 7-methyl-3-oxo-6-octenoyl-CoA:acetyl-CoA C-acyltransferase (MNXR60653_i), EC 2.3.1.-, 2.3.1.16
   CoA + 7-methyl-3-oxooct-6-enoyl-CoA OK ⇌ acetyl-CoA(4-) + 5-methylhex-4-enoyl-CoA  (intracellular)
   Genes: BP2759

3. R08092 (MNXR60654_i), EC 1.3.99.-
   FADH2 + (2E)-5-methylhexa-2,4-dienoyl-CoA ⇌ 5-methylhex-4-enoyl-CoA + FAD  (intracellular)
   Genes: BP0420 or BP0652 or BP0653 or BP0964 or BP1445

4. 3-hydroxy-5-methylhex-4-enoyl-CoA hydro-lyase (MNXR17832_i), EC 4.2.1.-, 4.2.1.17
   H2O + (2E)-5-methylhexa-2,4-dienoyl-CoA ⇌ 3-hydroxy-5-methylhex-4-enoyl-CoA  (intracellular)
   Genes: BP3198 or BP3277 or BP3304

5. R08089 (MNXR60652_i), EC 1.3.99.-
   AH2 + Geranoyl-CoA ⇌ citronellyll-CoA + an oxidized electron acceptor  (intracellular)
   Genes: BP0640

6. 3-hydroxy-3-(4-methylpent-3-en-1-yl)glutaryl-CoA acetate-lyase (7-methyl-3-oxooct-6-enoyl-CoA-forming) (MNXR56735_i), EC 4.1.3.26, 4.1.3.4
   4 H(+) + acetate + 7-methyl-3-oxooct-6-enoyl-CoA OK ⇌ 4 H(+) + 3-hydroxy-3-(4-methylpent-3-en-1-yl)glutaryl-CoA(5-)  (intracellular)
   Genes: BP0556 or BP3695

Genes: BP2759, BP0420, BP0652, BP0653, BP0964, BP1445, BP3198, BP3277, BP3304, BP0640, BP0556, BP3695